Nucleotide metabolism - Agreia sp. COWG
KEGG pathway agx01232
Organism: Agreia sp. COWG (Prokaryotes > Bacteria > Actinomycetota > Agreia)
Projected from a reference pathway through KEGG orthologs, so not all of it need apply to this organism.
Class: Pathway map

Deoxyribonucleotide biosynthesis, ADP/GDP/CDP/UDP => dATP/dGTP/dCTP/dUTP (module M00053, complete in this genome):
(1) ADP => dADP. dADP + Thioredoxin disulfide + H2O <=> Thioredoxin + ADP (R02017, EC 1.17.4.1). Catalysed by ribonucleoside-diphosphate reductase alpha chain: nrdE (AGREI_0623); ribonucleoside-diphosphate reductase beta chain: nrdF (AGREI_0624).
(2) dADP <=> dATP. ATP + dADP <=> ADP + dATP (R01137, EC 2.7.4.6). Catalysed by nucleoside-diphosphate kinase: ndk (AGREI_1233).
(3) New starting compound: GDP => dGDP. dGDP + Thioredoxin disulfide + H2O <=> GDP + Thioredoxin (R02019, EC 1.17.4.1). Catalysed by ribonucleoside-diphosphate reductase alpha chain: nrdE; ribonucleoside-diphosphate reductase beta chain: nrdF.
(4) dGDP <=> dGTP. ATP + dGDP <=> ADP + dGTP (R01857, EC 2.7.4.6). Catalysed by nucleoside-diphosphate kinase: ndk.
(5) New starting compound: CDP => dCDP. dCDP + Thioredoxin disulfide + H2O <=> Thioredoxin + CDP (R02024, EC 1.17.4.1). Catalysed by ribonucleoside-diphosphate reductase alpha chain: nrdE; ribonucleoside-diphosphate reductase beta chain: nrdF.
(6) dCDP <=> dCTP. ATP + dCDP <=> ADP + dCTP (R02326, EC 2.7.4.6). Catalysed by nucleoside-diphosphate kinase: ndk.
(7) New starting compound: UDP <=> dUDP. dUDP + Thioredoxin disulfide + H2O <=> Thioredoxin + UDP (R02018, EC 1.17.4.1). Catalysed by ribonucleoside-diphosphate reductase alpha chain: nrdE; ribonucleoside-diphosphate reductase beta chain: nrdF.
(8) dUDP <=> dUTP. ATP + dUDP <=> ADP + dUTP (R02331, EC 2.7.4.6). Catalysed by nucleoside-diphosphate kinase: ndk.

Pyrimidine deoxyribonucleotide biosynthesis, UDP => dTTP (module M00938, complete in this genome):
(1) UDP <=> dUDP. Reaction R02018 (nrdE, nrdF), as in step 7 of module M00053.
(2) dUDP <=> dUTP. Reaction R02331 (ndk), as in step 8 of module M00053.
(3) dUTP => dUMP. dUTP + H2O <=> dUMP + Diphosphate (R02100, EC 3.6.1.23). Catalysed by dUTP diphosphatase: dut (AGREI_1638).
(4) dUMP => dTMP. dUMP + 5,10-Methylenetetrahydrofolate <=> Dihydrofolate + dTMP (R02101, EC 2.1.1.45). Catalysed by thymidylate synthase: thyB (AGREI_0690).
(5) dTMP => dTDP. ATP + dTMP <=> ADP + dTDP (R02094, EC 2.7.4.9). Catalysed by dTMP kinase: tmk (AGREI_0751).
(6) dTDP <=> dTTP. ATP + dTDP <=> ADP + dTTP (R02093, EC 2.7.4.6). Catalysed by nucleoside-diphosphate kinase: ndk.

Guanine ribonucleotide biosynthesis, IMP => GDP,GTP (module M00050, complete in this genome):
(1) IMP => Xanthosine 5'-phosphate. IMP + NAD+ + H2O <=> Xanthosine 5'-phosphate + NADH + H+ (R01130, EC 1.1.1.205). Catalysed by IMP dehydrogenase: AGREI_2377, guaB (AGREI_2378).
(2) Xanthosine 5'-phosphate => GMP. ATP + Xanthosine 5'-phosphate + Ammonia <=> AMP + Diphosphate + GMP (R01230, EC 6.3.5.2). Catalysed by GMP synthase (glutamine-hydrolysing): guaA (AGREI_2371). Alternatively: ATP + Xanthosine 5'-phosphate + L-Glutamine + H2O <=> AMP + Diphosphate + GMP + L-Glutamate (R01231, EC 6.3.5.2). Catalysed by GMP synthase (glutamine-hydrolysing): guaA.
(3) GMP <=> GDP. ATP + GMP <=> ADP + GDP (R00332, EC 2.7.4.8). Catalysed by guanylate kinase: gmk (AGREI_1575).
(4) GDP <=> GTP. ATP + GDP <=> ADP + GTP (R00330, EC 2.7.4.6). Catalysed by nucleoside-diphosphate kinase: ndk.

Pyrimidine ribonucleotide biosynthesis, UMP => UDP/UTP,CDP/CTP (module M00052, complete in this genome):
(1) UMP <=> UDP. ATP + UMP <=> ADP + UDP (R00158, EC 2.7.4.22). Catalysed by uridylate kinase: pyrH (AGREI_1126).
(2) UDP <=> UTP. ATP + UDP <=> ADP + UTP (R00156, EC 2.7.4.6). Catalysed by nucleoside-diphosphate kinase: ndk.
(3) UTP => CTP. ATP + UTP + Ammonia <=> ADP + Orthophosphate + CTP (R00571, EC 6.3.4.2). Catalysed by CTP synthase: pyrG (AGREI_1358). Alternatively: ATP + UTP + L-Glutamine + H2O <=> ADP + Orthophosphate + CTP + L-Glutamate (R00573, EC 6.3.4.2). Catalysed by CTP synthase: pyrG.
(4) CTP <=> CDP. ATP + CDP <=> ADP + CTP (R00570, EC 2.7.4.6). Catalysed by nucleoside-diphosphate kinase: ndk.

Adenine ribonucleotide biosynthesis, IMP => ADP,ATP (module M00049, complete in this genome):
(1) IMP => N6-(1,2-Dicarboxyethyl)-AMP. GTP + IMP + L-Aspartate <=> GDP + Orthophosphate + N6-(1,2-Dicarboxyethyl)-AMP (R01135, EC 6.3.4.4). Catalysed by adenylosuccinate synthase: purA (AGREI_2729).
(2) N6-(1,2-Dicarboxyethyl)-AMP => AMP. N6-(1,2-Dicarboxyethyl)-AMP <=> Fumarate + AMP (R01083, EC 4.3.2.2). Catalysed by adenylosuccinate lyase: purB (AGREI_3381).
(3) AMP <=> ADP. ATP + AMP <=> 2 ADP (R00127, EC 2.7.4.3). Catalysed by adenylate kinase: adk (AGREI_2417).
(4) ADP <=> ATP. ATP + NDP <=> ADP + Nucleoside triphosphate (R00331, EC 2.7.4.6). Catalysed by nucleoside-diphosphate kinase: ndk.

Adenine ribonucleotide degradation, AMP => Urate (module M00958, partly present):
(1) AMP => IMP. Reaction R00181. No gene is listed for this step.
(2) IMP => Inosine. IMP + H2O <=> Inosine + Orthophosphate (R01126, EC 3.1.3.5). Catalysed by 5'-nucleotidase: AGREI_0304; 5'-nucleotidase: hdpA (AGREI_2748).
(3) From the substrate of step 1: AMP => Adenosine. AMP + H2O <=> Adenosine + Orthophosphate (R00183, EC 3.1.3.5). Catalysed by 5'-nucleotidase: AGREI_0304; 5'-nucleotidase: hdpA.
(4) Adenosine => Inosine. Adenosine + H2O <=> Inosine + Ammonia (R01560, EC 3.5.4.4). Catalysed by adenosine deaminase: add (AGREI_0792).
(5) Inosine <=> Hypoxanthine. Inosine + Orthophosphate <=> Hypoxanthine + alpha-D-Ribose 1-phosphate (R01863, EC 2.4.2.1). Catalysed by purine-nucleoside phosphorylase: punA (AGREI_0796).
(6) Hypoxanthine => Xanthine. Reaction R01768 or R01769. No gene is listed for this step.
(7) Xanthine => Urate. Reaction R02103 or R02107. No gene is listed for this step.

Guanine ribonucleotide degradation, GMP => Urate (module M00959, partly present):
(1) GMP => Guanosine. GMP + H2O <=> Guanosine + Orthophosphate (R01227, EC 3.1.3.5). Catalysed by 5'-nucleotidase: AGREI_0304; 5'-nucleotidase: hdpA.
(2) Guanosine <=> Guanine. Guanosine + Orthophosphate <=> Guanine + alpha-D-Ribose 1-phosphate (R02147, EC 2.4.2.1). Catalysed by purine-nucleoside phosphorylase: punA.
(3) Guanine => Xanthine. Guanine + H2O <=> Xanthine + Ammonia (R01676, EC 3.5.4.3). Catalysed by guanine deaminase: AGREI_1040.
(4) Xanthine => Urate. Reaction R02103 or R02107. No gene is listed for this step.

Further reactions:
  Adenine <=> AMP. AMP + Diphosphate <=> Adenine + 5-Phospho-alpha-D-ribose 1-diphosphate (R00190, EC 2.4.2.7). Catalysed by adenine phosphoribosyltransferase: apt (AGREI_2145).
  Hypoxanthine => IMP. IMP + Diphosphate <=> Hypoxanthine + 5-Phospho-alpha-D-ribose 1-diphosphate (R01132, EC 2.4.2.8). Catalysed by hypoxanthine phosphoribosyltransferase: hprT (AGREI_2641).
  GMP => IMP. IMP + Ammonia + NADP+ <=> GMP + NADPH + H+ (R01134, EC 1.7.1.7). Catalysed by GMP reductase: AGREI_1908.
  dGTP => Deoxyguanosine. dGTP + H2O <=> Deoxyguanosine + Triphosphate (R01856, EC 3.1.5.1). Catalysed by dGTPase: dgt (AGREI_1753), AGREI_2101.
  dGMP => Deoxyguanosine. dGMP + H2O <=> Deoxyguanosine + Orthophosphate (R01968, EC 3.1.3.5). Catalysed by 5'-nucleotidase: AGREI_0304; 5'-nucleotidase: hdpA.
  Deoxyguanosine <=> Guanine. Deoxyguanosine + Orthophosphate <=> Guanine + 2-Deoxy-D-ribose 1-phosphate (R01969, EC 2.4.2.1). Catalysed by purine-nucleoside phosphorylase: punA.
  Guanine => GMP. GMP + Diphosphate <=> Guanine + 5-Phospho-alpha-D-ribose 1-diphosphate (R01229, EC 2.4.2.8). Catalysed by hypoxanthine phosphoribosyltransferase: hprT.
  dGMP <=> dGDP. ATP + dGMP <=> ADP + dGDP (R02090, EC 2.7.4.8). Catalysed by guanylate kinase: gmk.
  Cytosine => Uracil. Cytosine + H2O <=> Uracil + Ammonia (R00974, EC 3.5.4.1). Catalysed by cytosine/creatinine deaminase: AGREI_1051, AGREI_3296; cytosine/creatinine deaminase: AGREI_0909.
  Uracil => UMP. UMP + Diphosphate <=> Uracil + 5-Phospho-alpha-D-ribose 1-diphosphate (R00966, EC 2.4.2.9). Catalysed by uracil phosphoribosyltransferase: upp (AGREI_0327); pyrimidine operon attenuation protein / uracil phosphoribosyltransferase: pyrR (AGREI_1582).
  UMP => Uridine. UMP + H2O <=> Uridine + Orthophosphate (R00963, EC 3.1.3.5). Catalysed by 5'-nucleotidase: AGREI_0304; 5'-nucleotidase: hdpA.
  CMP => Cytidine. CMP + H2O <=> Cytidine + Orthophosphate (R00511, EC 3.1.3.5). Catalysed by 5'-nucleotidase: AGREI_0304; 5'-nucleotidase: hdpA.
  CMP <=> CDP. ATP + CMP <=> ADP + CDP (R00512, EC 2.7.4.25). Catalysed by CMP/dCMP kinase: cmk (AGREI_1366).
  Cytidine => Uridine. Cytidine + H2O <=> Uridine + Ammonia (R01878, EC 3.5.4.5). Catalysed by cytidine deaminase: cdd (AGREI_0785).
  dUMP => dUDP. ATP + dUMP <=> ADP + dUDP (R02098, EC 2.7.4.9). Catalysed by dTMP kinase: tmk.
  dUMP => Deoxyuridine. dUMP + H2O <=> Deoxyuridine + Orthophosphate (R02102, EC 3.1.3.5). Catalysed by 5'-nucleotidase: AGREI_0304; 5'-nucleotidase: hdpA.
  Deoxyuridine => dUMP. ATP + Deoxyuridine <=> ADP + dUMP (R02099, EC 2.7.1.21). Catalysed by thymidine kinase: tdk (AGREI_0736).
  dCMP => Deoxycytidine. dCMP + H2O <=> Deoxycytidine + Orthophosphate (R01664, EC 3.1.3.5). Catalysed by 5'-nucleotidase: AGREI_0304; 5'-nucleotidase: hdpA.
  dCMP <=> dCDP. ATP + dCMP <=> ADP + dCDP (R01665, EC 2.7.4.25). Catalysed by CMP/dCMP kinase: cmk.
  Deoxycytidine => Deoxyuridine. Deoxycytidine + H2O <=> Deoxyuridine + Ammonia (R02485, EC 3.5.4.5). Catalysed by cytidine deaminase: cdd.
  dCTP => dUTP. dCTP + H2O <=> dUTP + Ammonia (R02325, EC 3.5.4.13). Catalysed by dCTP deaminase: dcd (AGREI_2813).
  dTMP => Thymidine. dTMP + H2O <=> Thymidine + Orthophosphate (R01569, EC 3.1.3.5). Catalysed by 5'-nucleotidase: AGREI_0304; 5'-nucleotidase: hdpA.
  Thymidine => dTMP. ATP + Thymidine <=> ADP + dTMP (R01567, EC 2.7.1.21). Catalysed by thymidine kinase: tdk.
  Thymidine <=> Thymine. Thymidine + Orthophosphate <=> Thymine + 2-Deoxy-D-ribose 1-phosphate (R01570, EC 2.4.2.4). Catalysed by thymidine phosphorylase: deoA (AGREI_0786).
  dTTP => dTMP. dTTP + H2O <=> dTMP + Diphosphate (R11323, EC 3.6.1.-). Catalysed by nucleoside triphosphate pyrophosphatase: AGREI_0799.
  Adenosine <=> Adenine. Adenosine + Orthophosphate <=> Adenine + alpha-D-Ribose 1-phosphate (R01561, EC 2.4.2.1). Catalysed by purine-nucleoside phosphorylase: punA.
  Xanthine => Xanthosine 5'-phosphate. Xanthosine 5'-phosphate + Diphosphate <=> Xanthine + 5-Phospho-alpha-D-ribose 1-diphosphate (R02142, EC 2.4.2.8). Catalysed by hypoxanthine phosphoribosyltransferase: hprT.
  Xanthosine 5'-phosphate => Xanthosine. Xanthosine 5'-phosphate + H2O <=> Xanthosine + Orthophosphate (R02719, EC 3.1.3.5). Catalysed by 5'-nucleotidase: AGREI_0304; 5'-nucleotidase: hdpA.
  Xanthosine <=> Xanthine. Xanthosine + Orthophosphate <=> Xanthine + alpha-D-Ribose 1-phosphate (R02297, EC 2.4.2.1). Catalysed by purine-nucleoside phosphorylase: punA.
  UTP => UMP. UTP + H2O <=> UMP + Diphosphate (R00662, EC 3.6.1.-). Catalysed by nucleoside triphosphate pyrophosphatase: AGREI_0799.
  CTP => CMP. CTP + H2O <=> CMP + Diphosphate (R00515, EC 3.6.1.-). Catalysed by nucleoside triphosphate pyrophosphatase: AGREI_0799.
  XTP => Xanthosine 5'-phosphate. XTP + H2O <=> Xanthosine 5'-phosphate + Diphosphate (R02720, EC 3.6.1.66). Catalysed by XTP/dITP diphosphohydrolase: rdgB (AGREI_1943).
  dIDP <=> dITP. ATP + dIDP <=> ADP + dITP (R03530, EC 2.7.4.6). Catalysed by nucleoside-diphosphate kinase: ndk.
  dITP => 2'-Deoxyinosine 5'-phosphate. dITP + H2O <=> 2'-Deoxyinosine 5'-phosphate + Diphosphate (R03531, EC 3.6.1.66). Catalysed by XTP/dITP diphosphohydrolase: rdgB.
  2'-Deoxyinosine 5'-phosphate => Deoxyinosine. 2'-Deoxyinosine 5'-phosphate + H2O <=> Deoxyinosine + Orthophosphate (R12958, EC 3.1.3.5). Catalysed by 5'-nucleotidase: AGREI_0304; 5'-nucleotidase: hdpA.
  Deoxyinosine <=> Hypoxanthine. Deoxyinosine + Orthophosphate <=> Hypoxanthine + 2-Deoxy-D-ribose 1-phosphate (R02748, EC 2.4.2.1). Catalysed by purine-nucleoside phosphorylase: punA.
  IDP <=> ITP. ATP + IDP <=> ADP + ITP (R00722, EC 2.7.4.6). Catalysed by nucleoside-diphosphate kinase: ndk.
  dAMP <=> dADP. ATP + dAMP <=> ADP + dADP (R01547, EC 2.7.4.3). Catalysed by adenylate kinase: adk.
  dAMP => Deoxyadenosine. dAMP + H2O <=> Deoxyadenosine + Orthophosphate (R02088, EC 3.1.3.5). Catalysed by 5'-nucleotidase: AGREI_0304; 5'-nucleotidase: hdpA.
  Deoxyadenosine => Deoxyinosine. Deoxyadenosine + H2O <=> Deoxyinosine + Ammonia (R02556, EC 3.5.4.4). Catalysed by adenosine deaminase: add.
  Deoxyadenosine <=> Adenine. Deoxyadenosine + Orthophosphate <=> Adenine + 2-Deoxy-D-ribose 1-phosphate (R02557, EC 2.4.2.1). Catalysed by purine-nucleoside phosphorylase: punA.

Modules complete in this genome:
  Adenine ribonucleotide biosynthesis, IMP => ADP,ATP (M00049)
  Guanine ribonucleotide biosynthesis, IMP => GDP,GTP (M00050)
  Pyrimidine ribonucleotide biosynthesis, UMP => UDP/UTP,CDP/CTP (M00052)
  Deoxyribonucleotide biosynthesis, ADP/GDP/CDP/UDP => dATP/dGTP/dCTP/dUTP (M00053)
  Pyrimidine deoxyribonucleotide biosynthesis, UDP => dTTP (M00938)
